# Arginine and proline metabolism - Bifidobacterium animalis subsp. lactis DSM 10140
KEGG pathway blt00330
Organism: Bifidobacterium animalis subsp. lactis DSM 10140 (Prokaryotes > Bacteria > Actinomycetota > Bifidobacterium)
Projected from a reference pathway through KEGG orthologs, so not all of it need apply to this organism.
Class: Metabolism > Amino acid metabolism

## Proline biosynthesis, glutamate => proline (module M00015, complete in this genome)
1. L-Glutamate => L-Glutamyl 5-phosphate. ATP + L-Glutamate <=> ADP + L-Glutamyl 5-phosphate (R00239, EC 2.7.2.11). Catalysed by glutamate 5-kinase: Balat_0305.
2. L-Glutamyl 5-phosphate => L-Glutamate 5-semialdehyde. L-Glutamate 5-semialdehyde + Orthophosphate + NADP+ <=> L-Glutamyl 5-phosphate + NADPH + H+ (R03313, EC 1.2.1.41). Catalysed by glutamate-5-semialdehyde dehydrogenase: Balat_0739.
3. L-Glutamate 5-semialdehyde <=> (S)-1-Pyrroline-5-carboxylate. L-Glutamate 5-semialdehyde <=> (S)-1-Pyrroline-5-carboxylate + H2O (R03314). Non-enzymatic.
4. (S)-1-Pyrroline-5-carboxylate <=> L-Proline. L-Proline + NADP+ <=> (S)-1-Pyrroline-5-carboxylate + NADPH + H+ (R01251, EC 1.5.1.2). Catalysed by pyrroline-5-carboxylate reductase: Balat_1054.

## Further reactions
(S)-1-Pyrroline-5-carboxylate <=> L-Proline. L-Proline + NAD+ <=> (S)-1-Pyrroline-5-carboxylate + NADH + H+ (R01248, EC 1.5.1.2). Catalysed by pyrroline-5-carboxylate reductase: Balat_1054.
L-1-Pyrroline-3-hydroxy-5-carboxylate => Hydroxyproline. Hydroxyproline + NAD+ <=> L-1-Pyrroline-3-hydroxy-5-carboxylate + NADH + H+ (R03291, EC 1.5.1.2). Catalysed by pyrroline-5-carboxylate reductase: Balat_1054.
L-1-Pyrroline-3-hydroxy-5-carboxylate => Hydroxyproline. Hydroxyproline + NADP+ <=> L-1-Pyrroline-3-hydroxy-5-carboxylate + NADPH + H+ (R03293, EC 1.5.1.2). Catalysed by pyrroline-5-carboxylate reductase: Balat_1054.
L-erythro-4-Hydroxyglutamate => (4R)-4-Hydroxy-2-oxoglutarate. L-erythro-4-Hydroxyglutamate + 2-Oxoglutarate <=> (4R)-4-Hydroxy-2-oxoglutarate + L-Glutamate (R05052, EC 2.6.1.1). Catalysed by aspartate aminotransferase: Balat_0306; aspartate aminotransferase: Balat_0255.

## Compounds on the reference map, across all species
Peptide; S-Adenosyl-L-methionine; Pyruvate; L-Glutamate; Glyoxylate; L-Arginine; L-Ornithine; Urea; Putrescine; L-Proline; Agmatine; Sarcosine; p-Coumaroyl-CoA; Creatine; Spermidine; 4-Aminobutanoate; Feruloyl-CoA; 5-Aminopentanoate; N-Carbamoylputrescine; L-Aspartate 4-semialdehyde; Nitric oxide; 4-Aminobutyraldehyde; Guanidinoacetate; Spermine; D-Proline; Creatinine; Homocarnosine; 1,3-Diaminopropane; 4-Guanidinobutanoate; N-Carbamoylsarcosine; 5-Amino-2-oxopentanoic acid; S-Adenosylmethioninamine; Hydroxyproline; L-Glutamate 5-semialdehyde; N-Acetyl-L-glutamate 5-semialdehyde; Nopaline; Phosphocreatine; N-Methylhydantoin; 4-Guanidinobutanal; N-Acetylputrescine; 4-Acetamidobutanoate; 4-Guanidinobutanamide; Phosphoguanidinoacetate; L-Glutamyl 5-phosphate; N2-Succinyl-L-arginine; Norspermidine; N2-Succinyl-L-ornithine; 1-Pyrroline-2-carboxylate; 5-Guanidino-2-oxopentanoate; (S)-1-Pyrroline-5-carboxylate; Octopine; L-1-Pyrroline-3-hydroxy-5-carboxylate; trans-3-Hydroxy-L-proline; N-Succinyl-L-glutamate; N-Succinyl-L-glutamate 5-semialdehyde; N(omega)-Hydroxyarginine; N4-Acetylaminobutanal; L-4-Hydroxyglutamate semialdehyde; L-Arginine phosphate; (4R)-4-Hydroxy-2-oxoglutarate; L-erythro-4-Hydroxyglutamate; Feruloylputrescine; gamma-L-Glutamylputrescine; gamma-Glutamyl-gamma-aminobutyraldehyde; 4-(L-gamma-Glutamylamino)butanoate; Carboxyspermidine; Carboxynorspermidine; p-Coumaroylputrescine; cis-3-Hydroxy-L-proline; N1-(3-Aminopropyl)agmatine; N1-[(S)-3-amino-3-carboxypropyl]agmatine

## Modules complete in this genome
Proline biosynthesis, glutamate => proline (M00015)

## Related pathways
Citrate cycle (TCA cycle); Arginine biosynthesis; Alanine, aspartate and glutamate metabolism; Glycine, serine and threonine metabolism; Cysteine and methionine metabolism; D-Amino acid metabolism; Glutathione metabolism; Glyoxylate and dicarboxylate metabolism; Butanoate metabolism; Pantothenate and CoA biosynthesis
